gluconeogenesis II (Methanobacterium thermoautotrophicum) in Lactobacillus johnsonii ATCC 33200
Subsystem of Generated by homology with MetaCyc database (JunGeng/Microbiota-D3), a genome-scale metabolic model of Lactobacillus johnsonii ATCC 33200. It holds 6 reactions and 7 genes.

- beta-D-fructose 1,6-bisphosphate <=> glycerone phosphate + D-glyceraldehyde 3-phosphate in the system. fructose-bisphosphate aldolase;fructose-1,6-bisphosphate aldolase;D-fructose-1,6-bisphosphate D-glyceraldehyde-3-phosphate-lyase (glycerone-phosphate-forming);fructose bisphosphate aldolase;D-fructose 1,6-bisphosphate aldolase (EC 4.1.2.13), encoded by WP_004895615.1.
- D-glyceraldehyde 3-phosphate <=> glycerone phosphate in the system. triose phosphate isomerase;D-glyceraldehyde-3-phosphate aldose-ketose-isomerase;triosephosphate isomerase;triose-phosphate isomerase (EC 5.3.1.1), encoded by tpiA.
- 2-phospho-D-glycerate <=> phosphoenolpyruvate + H2O in the system. enolase;phosphoglycerate enolase;phosphopyruvate hydratase (EC 4.2.1.11), encoded by WP_004893959.1 or WP_004895162.1.
- ADP + phosphoenolpyruvate + H+ => ATP + pyruvate in the system. pyruvate kinase (EC 2.7.1.40), encoded by WP_004894478.1.
- hydrogencarbonate + phosphoenolpyruvate => oxaloacetate + phosphate in the system. phosphoenolpyruvate carboxylase (EC 4.1.1.31), encoded by WP_004895013.1.
- D-glucose-6-phosphate <=> beta-D-fructofuranose 6-phosphate in the system. phosphohexose isomerase;phosphoglucose isomerase;glucose-6-phosphate isomerase;Glucose-6-phosphate isomerase;glucose 6-phosphate isomerase (EC 5.3.1.9), encoded by WP_004894083.1.